Glutathione metabolism in Streptococcus agalactiae MRI Z1 205
Subsystem of AGORA2 Streptococcus agalactiae MRI Z1 205, a genome-scale metabolic model of Streptococcus agalactiae MRI Z1 205, version 2.01. It holds 5 reactions and 7 genes.

- L-cysteinylglycine + H2O → L-cysteine + Glycine in the cytosol. Alanyl Aminopeptidase (Cys-Gly) (EC 3.4.11.1, 3.4.11.2, 3.4.11.23, 3.4.13.-, 3.4.13.18), encoded by (QOR44_RS04050 [WP_000631567.1] or SAG0118_RS0105420) or SAG0118_RS0103005 or SAG0118_RS0103850.
- ATP + L-cysteine + L-glutamate → ADP + gamma-L-Glutamyl-L-cysteine + H+ + phosphate in the cytosol. Gamma-Glutamylcysteine Synthetase (EC 6.3.2.2), encoded by SAG0118_RS0107020.
- ATP + gamma-L-Glutamyl-L-cysteine + Glycine → ADP + Reduced glutathione + H+ + phosphate in the cytosol. Glutathione Synthetase (EC 6.3.2.3), encoded by SAG0118_RS0107020.
- 2 Reduced glutathione + NADP+ ⇌ Oxidized glutathione + H+ + NADPH in the cytosol. glutathione disulfide reductase (EC 1.8.1.7), encoded by SAG0118_RS0107485.
- N1,N8-Bis(glutathionyl)spermidine + Hydroperoxide ⇌ H2O + ROH + Trypanothione disulfide in the cytosol. trypanothione:hydroperoxide oxidoreductase, encoded by ahpC [WP_000060538.1].